One subsystem of ModelinRefCondition_lac_D (SystemsBioinformatics/cbmpy), a genome-scale metabolic model of an organism or community that the file does not name: 3 reactions.
The model file names no subsystems; reactions are grouped by the subsystem or pathway that their identifiers have in BiGG, VMH, KEGG or MetaCyc, so a group may be only a fragment of its pathway.

- CO2 + H2O + Phosphoenolpyruvate -> H+ + Phosphate + Oxaloacetate in the cytosol. phosphoenolpyruvate carboxylase (EC 4.1.1.31), no gene assigned.
- H2O + Diphosphate -> H+ + 2 Phosphate in the cytosol. inorganic diphosphatase (EC 3.6.1.1), no gene assigned.
- Nicotinamide adenine dinucleotide phosphate + L-Malate -> CO2 + Nicotinamide adenine dinucleotide phosphate - reduced + Pyruvate in the cytosol. malic enzyme (NAD) (EC 1.1.1.38, 1.1.1.39), no gene assigned.

Subsystem: Anaplerotic Reactions